504_or_mb1_mdr_rdr_dp_mb2_lib_bz_fix (JorgeAEP/JorgeEspejel_MasterThesis): Glycine and Serine Metabolism
Organism: an organism or community that the file does not name
11 reactions and 15 genes.
The model file names no subsystems; reactions are grouped by the subsystem or pathway that their identifiers have in BiGG, VMH, KEGG or MetaCyc, so a group may be only a fragment of its pathway.

- 4-Hydroxy-L-threonine <-> Glycolaldehyde + Glycine in the cytosol. 4-hydroxy-L-threonine aldolase, encoded by BJFLDI_00628.
- L-Serine + 5,6,7,8-Tetrahydrofolate <-> Glycine + H2O + 5,10-Methylenetetrahydrofolate in the cytosol. Glycine hydroxymethyltransferase, reversible (EC 2.1.2.1), encoded by BJFLDI_04465.
- Acetyl-CoA + Glycine <-> L-2-Amino-3-oxobutanoate + CoA in the cytosol. Glycine C-acetyltransferase (EC 2.3.1.29, 2.3.1.37), encoded by BJFLDI_05339 or BJFLDI_05614.
- NADP+ + D-Serine <-> 2-Aminomalonate semialdehyde + H+ + NADPH in the cytosol. D-serine dehydrogenase, encoded by BJFLDI_04464.
- NADP+ + L-Serine <-> 2-Aminomalonate semialdehyde + H+ + NADPH in the cytosol. L-serine dehydrogenase (EC 1.1.1.276), encoded by BJFLDI_03407 or BJFLDI_04464.
- 3-Phospho-D-glycerate + NAD+ -> 3-Phosphohydroxypyruvate + H+ + NADH in the cytosol. Phosphoglycerate dehydrogenase (EC 1.1.1.95), encoded by BJFLDI_02297.
- 3-Phosphohydroxypyruvate + L-Glutamate -> 2-Oxoglutarate + O-Phospho-L-serine in the cytosol. Phosphoserine transaminase (EC 2.6.1.52), encoded by BJFLDI_04180.
- H2O + O-Phospho-L-serine -> Phosphate + L-Serine in the cytosol. Phosphoserine phosphatase (L-serine) (EC 3.1.3.3), encoded by BJFLDI_05187 or (BJFLDI_01877 and BJFLDI_05192).
- L-Serine -> Ammonium + Pyruvate in the cytosol. L-serine deaminase (EC 4.3.1.15, 4.3.1.17, 4.3.1.19), encoded by BJFLDI_00458 or BJFLDI_01144 or BJFLDI_05341.
- H2O + O2 + Sarcosine -> Formaldehyde + Glycine + Hydrogen peroxide in the cytosol. Sarcosine oxidase (EC 1.5.3.1), no gene assigned.
- NAD+ + L-Threonine -> L-2-Amino-3-oxobutanoate + H+ + NADH in the cytosol. L-threonine dehydrogenase (EC 1.1.1.103), encoded by BJFLDI_05340.

Genes: BJFLDI_00628, BJFLDI_04464, BJFLDI_04465, BJFLDI_05339, BJFLDI_05614, BJFLDI_03407, BJFLDI_02297, BJFLDI_04180, BJFLDI_05187, BJFLDI_01877, BJFLDI_05192, BJFLDI_00458, BJFLDI_01144, BJFLDI_05341, BJFLDI_05340